AGORA2 Candidatus Pelagibacter sp IMCC9063: Histidine metabolism
Organism: Candidatus Pelagibacter sp IMCC9063
9 reactions and 15 genes.

- ATP + 5-Phospho-alpha-D-ribose 1-diphosphate -> Diphosphate + 1-(5-Phosphoribosyl)-ATP in the cytosol. ATP phosphoribosyltransferase (EC 2.4.2.17), encoded by SAR11G3_RS03000. MetaNetX MNXR68424.
- H2O + 1-(5-Phosphoribosyl)-ATP -> H+ + Diphosphate + 1-(5-Phosphoribosyl)-AMP in the cytosol. phosphoribosyl-ATP pyrophosphatase (EC 3.6.1.31), encoded by SAR11G3_RS01900 and (SAR11G3_RS03910 or SAR11G3_RS01900). MetaNetX MNXR4426.
- H2O + 1-(5-Phosphoribosyl)-AMP -> 1-(5-Phosphoribosyl)-5-[(5-phosphoribosylamino)methylideneamino]imidazole-4-carboxamide in the cytosol. phosphoribosyl-AMP cyclohydrolase (EC 3.5.4.19), encoded by (SAR11G3_RS03910 or SAR11G3_RS01900) and SAR11G3_RS01900. MetaNetX MNXR4424.
- 1-(5-Phosphoribosyl)-5-[(5-phosphoribosylamino)methylideneamino]imidazole-4-carboxamide <-> 5-[(5-phospho-1-deoxyribulos-1-ylamino)methylideneamino]-1-(5-phosphoribosyl)imidazole-4-carboxamide in the cytosol. 1-(5-phosphoribosyl)-5-[(5-phosphoribosylamino)methylideneamino)imidazole-4-carboxamide isomerase (EC 5.3.1.16), encoded by SAR11G3_RS01890. MetaNetX MNXR4439.
- L-glutamine + 5-[(5-phospho-1-deoxyribulos-1-ylamino)methylideneamino]-1-(5-phosphoribosyl)imidazole-4-carboxamide -> 5-Amino-1-(5-Phospho-D-ribosyl)imidazole-4-carboxamide + D-erythro-1-(Imidazol-4-yl)glycerol 3-phosphate + L-glutamate + H+ in the cytosol. Imidazole-glycerol-3-phosphate synthase (EC 2.4.2.-), encoded by (SAR11G3_RS01885 or SAR11G3_RS06920 or SAR11G3_RS06885) and (SAR11G3_RS01895 or SAR11G3_RS00485 or SAR11G3_RS00240). MetaNetX MNXR31741.
- D-erythro-1-(Imidazol-4-yl)glycerol 3-phosphate -> H2O + 3-(Imidazol-4-yl)-2-oxopropyl phosphate in the cytosol. imidazoleglycerol-phosphate dehydratase (EC 4.2.1.19), encoded by SAR11G3_RS01880. MetaNetX MNXR3090.
- L-Histidinol + NAD+ <-> H+ + L-Histidinal + NADH in the cytosol. L-histidinol:NAD+ oxidoreductase, encoded by SAR11G3_RS02960. MetaNetX MNXR58251.
- H2O + L-Histidinal + NAD+ -> 2 H+ + L-histidine + NADH in the cytosol. L-histidinal:NAD+ oxidoreductase, encoded by SAR11G3_RS02960. MetaNetX MNXR59227.
- H2O + imidazole-4-acetaldehyde + NAD+ -> 2 H+ + imidazol-4-ylacetate + NADH in the cytosol. Imidazole Acetaldeyde Dehydrogenase (EC 1.2.1.3), encoded by SAR11G3_RS00805 or SAR11G3_RS03985 or SAR11G3_RS06230. Rhea 31062; KEGG R04065; MetaNetX MNXR95745.

Genes: SAR11G3_RS03000, SAR11G3_RS02960, SAR11G3_RS01885, SAR11G3_RS06920, SAR11G3_RS06885, SAR11G3_RS01895, SAR11G3_RS00485, SAR11G3_RS00240, SAR11G3_RS01880, SAR11G3_RS00805, SAR11G3_RS03985, SAR11G3_RS06230, SAR11G3_RS03910, SAR11G3_RS01900, SAR11G3_RS01890